Lipid Metabolism in an organism or community that the file does not name
Subsystem of SRR9222312.asm1 (Gibbons-Lab/2021_microbiome_course_data), a genome-scale metabolic model of an organism or community that the file does not name. It holds 6 reactions and 5 genes.
The model file names no subsystems; reactions are grouped by the subsystem or pathway that their identifiers have in BiGG, VMH, KEGG or MetaCyc, so a group may be only a fragment of its pathway.

1. 3-Methyl-2-oxopentanoate:lipoamide oxidoreductase(decarboxylating and acceptor-2-methylpropanoylating) (3M2OPLOXRD), EC 1.2.4.4
   (S)-3-Methyl-2-oxopentanoate + H+ + Lipoamide -> S-(2-Methylbutanoyl)-dihydrolipoamide + CO2  (cytosol)
   Genes: k141_27_184 and k141_27_185
   MetaNetX MNXR94911

2. S-2-methylbutanoyl-CoA enzyme N6-dihydrolipoyllysine (BKDC1)
   S-(2-Methylbutanoyl)-dihydrolipoamide + CoA <-> 2-Methylbutanoyl-CoA + Dihydrolipoamide  (cytosol)
   Genes: k141_27_183

3. 2-methylpropanoyl-CoA enzyme N6-dihydrolipoyllysine (AT_MBD2)
   Dihydrolipoamide + Isobutyryl-CoA <-> S-(2-Methylpropanoyl)-dihydrolipoamide + CoA + H+  (cytosol)
   Genes: k141_27_183

4. BKDA2
   3-Methyl-2-oxobutanoate + Lipoamide -> S-(2-Methylpropanoyl)-dihydrolipoamide + CO2  (cytosol)
   Genes: k141_27_184 and k141_27_185

5. Glycerate kinase (GLYCK_1)
   ATP + (R)-Glycerate -> 3-Phospho-D-glycerate + ADP + H+  (cytosol)
   Genes: k141_27_252

6. NAD diphosphatase, peroxisomal (NADDPp_1)
   H2O + NAD+ <-> AMP + NMN + 2 H+  (cytosol)
   Genes: k141_20_274